1496.6002.PATRIC.KEGGprot.bhi (csbl/cdifficile_diet_interactions): Chloroalkane and chloroalkene degradation
Organism: an organism or community that the file does not name
7 reactions and 10 genes.
The model file names no subsystems; reactions are grouped by the subsystem or pathway that their identifiers have in BiGG, VMH, KEGG or MetaCyc, so a group may be only a fragment of its pathway.
Identifiers like mzi:HWN40_01995 are KEGG genes, often of other species, which seem to stand in for this genome's matching genes.

reaction | equation | compartment | EC | gene rule | PMID
rxn06926_c: Reduced Ferredoxin:Acetylene Oxidoreductase (Atp-Hydrolysing) | Ethyne + H2O + ATP + H+ + Reducedferredoxin <=> Ethylene + ADP + Phosphate + Oxidizedferredoxin | cytosol | 1.18.6.1 | mzi:HWN40_01995 or metf:CFE53_03355 | -
rxn14089_c: cis-3-Chloro-2-propene-1-ol:NAD+ oxidoreductase | cis-3-Chloro-2-propene-1-ol + NAD <=> cis-3-Chloroallyl aldehyde + NADH + H+ | cytosol | 1.1.1.1 | phy:AJ81_06075 or cdf:CD630_03340 or cdf:CD630_29660 or pdc:CDIF630_03250 or pdc:CDIF630_03291 or toc:Toce_0214 | -
rxn06890_c: rxn06890 | H2O + cis-3-Chloroallyl aldehyde => cis-3-Chloroacrylic acid + 3 H+ | cytosol | 1.2.1.3 | cdf:CD630_22060 | -
rxn03790_c: rxn03790 | PCE + H+ <=> TCE + Cl- | cytosol | 1.97.1.8 | shal:SHALO_1495 | -
rxn03792_c: rxn03792 | TCE + H+ <=> cis-1,2-Dichloroethene + Cl- | cytosol | 1.97.1.8 | shal:SHALO_1495 | -
rxn03791_c: rxn03791 | H+ + TCE <=> trans-1,2-Dichloroethene + Cl- | cytosol | 1.97.1.8 | shal:SHALO_1495 | -
rxn03598_c: Chloroacetaldehyde:NAD+ oxidoreductase | 2-Chloroethanal + H2O + NAD <=> Chloroacetic acid + NADH + 2 H+ | cytosol | 1.2.1.-, 1.2.1.3 | cdf:CD630_22060 | -